Cysteine and methionine metabolism in an organism or community that the file does not name
Subsystem of MEint1091 (celawson87/reverseEcology), a genome-scale metabolic model of an organism or community that the file does not name. It holds 8 reactions and 10 genes.
The model file names no subsystems; reactions are grouped by the subsystem or pathway that their identifiers have in BiGG, VMH, KEGG or MetaCyc, so a group may be only a fragment of its pathway.

- O-Acetyl-L-homoserine + H2S -> H+ + Acetate + Homocysteine in the cytosol. O-Acetyl-L-homoserine acetate-lyase (adding methanethiol) (EC 2.5.1.49, 4.2.99.10), encoded by MEint1091_CDS_2716 or MEint1091_CDS_2392 or MEint1091_CDS_2319.
- Homocysteine + 5-Methyltetrahydrofolate <-> L-Methionine + Tetrahydrofolate in the cytosol. 5-Methyltetrahydrofolate:L-homocysteine S-methyltransferase (EC 2.1.1.13), encoded by MEint1091_CDS_1876.
- H2O + ATP + L-Methionine -> Phosphate + S-Adenosyl-L-methionine + PPi in the cytosol. ATP:L-methione S-adenosyltransferase (EC 2.5.1.6), encoded by MEint1091_CDS_3062.
- trdox + L-Methionine + H2O <-> L-Methionine S-oxide + trdrd in the cytosol. L-methionine:oxidized-thioredoxin S-oxidoreductase (EC 1.8.4.13, 1.8.4.14), encoded by MEint1091_CDS_2119 or MEint1091_CDS_3567.
- H2S2O3 + O-Acetyl-L-homoserine + trdrd -> trdox + Acetate + Homocysteine + Sulfite in the cytosol. O-Acetyl-L-homoserine acetate-lyase (adding methanethiol), encoded by MEint1091_CDS_2716 or MEint1091_CDS_2392 or MEint1091_CDS_2319.
- H2O + S-Adenosyl-homocysteine <-> Adenosine + Homocysteine in the cytosol. S-Adenosyl-L-homocysteine hydrolase (EC 3.3.1.1), encoded by MEint1091_CDS_1972.
- H2S + O-Acetyl-L-serine -> H+ + L-Cysteine + Acetate in the cytosol. O3-Acetyl-L-serine acetate-lyase (adding hydrogen sulfide) (EC 2.5.1.47, 2.5.1.65), encoded by MEint1091_CDS_3257 or MEint1091_CDS_3252.
- H2S + O-Succinyl-L-homoserine -> Homocysteine + Succinate + H+ in the cytosol. O-Succinyl-L-homoserine succinate-lyase (adding cysteine) (EC 2.5.1.-, 2.5.1.48), encoded by MEint1091_CDS_2716 or MEint1091_CDS_2392 or MEint1091_CDS_2319.